Anaplerotic Reactions in an organism or community that the file does not name
Subsystem of bin_25_unicycler (gzampieri/coco_paper), a genome-scale metabolic model of an organism or community that the file does not name. It holds 5 reactions and 5 genes.
The model file names no subsystems; reactions are grouped by the subsystem or pathway that their identifiers have in BiGG, VMH, KEGG or MetaCyc, so a group may be only a fragment of its pathway.

- L-Malate + NAD+ → CO2 + NADH + Pyruvate in the cytosol. Malic enzyme (NAD) (EC 1.1.1.39), encoded by bin_25_unicycler__5_4.
- L-Malate + NADP+ → CO2 + NADPH + Pyruvate in the cytosol. Malic enzyme (NADP) (EC 1.1.1.40), encoded by bin_25_unicycler__5_4.
- H2O + Diphosphate → H+ + 2 Phosphate in the cytosol. Inorganic diphosphatase (EC 3.6.1.1), encoded by bin_25_unicycler__1_164 or bin_25_unicycler__2_14 or bin_25_unicycler__8_52.
- H2O + Inorganic triphosphate → H+ + Phosphate + Diphosphate in the cytosol. Inorganic triphosphatase (EC 3.6.1.25), encoded by bin_25_unicycler__1_164 or bin_25_unicycler__2_14.
- ATP + Oxaloacetate → ADP + CO2 + Phosphoenolpyruvate in the cytosol. Phosphoenolpyruvate carboxykinase (EC 4.1.1.49), encoded by bin_25_unicycler__15_30.